beta-Alanine metabolism - Shewanella putrefaciens 200
KEGG pathway shp00410
Organism: Shewanella putrefaciens 200 (Prokaryotes > Bacteria > other Gammaproteobacteria > Shewanella)
The steps and any description are KEGG's general ones. This genome's genes are matched to them by orthology.
Class: Metabolism > Metabolism of other amino acids

Reactions
Propenoyl-CoA <=> 3-Hydroxypropionyl-CoA. 3-Hydroxypropionyl-CoA <=> Propenoyl-CoA + H2O (R03045, EC 4.2.1.17). Catalysed by 3-hydroxyacyl-CoA dehydrogenase / enoyl-CoA hydratase / 3-hydroxybutyryl-CoA epimerase: Sput200_2483; 3-hydroxyacyl-CoA dehydrogenase / enoyl-CoA hydratase / 3-hydroxybutyryl-CoA epimerase / enoyl-CoA isomerase: Sput200_0013.
3-Oxopropanoate => Acetyl-CoA. 3-Oxopropanoate + CoA + NAD+ <=> Acetyl-CoA + CO2 + NADH + H+ (R00705, EC 1.2.1.18, 1.2.1.27). Catalysed by malonate-semialdehyde dehydrogenase (acetylating) / methylmalonate-semialdehyde dehydrogenase: Sput200_1413, Sput200_1084.
3-Oxopropanoate => Acetyl-CoA. 3-Oxopropanoate + CoA + NADP+ <=> Acetyl-CoA + CO2 + NADPH + H+ (R00706, EC 1.2.1.18). Catalysed by malonate-semialdehyde dehydrogenase (acetylating) / methylmalonate-semialdehyde dehydrogenase: Sput200_1413, Sput200_1084.
3-Oxopropanoate <=> beta-Alanine. L-Alanine + 3-Oxopropanoate <=> Pyruvate + beta-Alanine (R00907, EC 2.6.1.18). Catalysed by beta-alanine--pyruvate transaminase: Sput200_1085.
beta-Alanine <=> 3-Oxopropanoate. beta-Alanine + 2-Oxoglutarate <=> 3-Oxopropanoate + L-Glutamate (R00908, EC 2.6.1.19). Catalysed by 4-aminobutyrate aminotransferase / (S)-3-amino-2-methylpropionate transaminase / 5-aminovalerate transaminase: Sput200_1105.
beta-Alanine => Pantothenate. ATP + (R)-Pantoate + beta-Alanine <=> AMP + Diphosphate + Pantothenate (R02473, EC 6.3.2.1). Catalysed by pantoate--beta-alanine ligase: Sput200_3243.
